One subsystem of sboModelWorkspacePreProteins (franciscozorrilla/Chalmers-iGEM2018), a genome-scale metabolic model of an organism or community that the file does not name: 605 reactions and 323 genes (part 2 of 4).

- isocitrate + NAD -> 2-oxoglutarate + CO2 + NADH in the mitochondrion. isocitrate dehydrogenase (NAD+) (EC 1.1.1.41), encoded by KQC41021.1 or (KQC41387.1 and KQC41021.1) or KQC41387.1 or KQC43295.1. Reaction included by getModelFromHomology
- 2-oxoglutarate + H+ + lipoamide -> CO2 + S(8)-succinyldihydrolipoamide in the mitochondrion. oxoglutarate dehydrogenase (lipoamide) (EC 1.2.4.2, 1.8.1.4, 2.3.1.61), encoded by (KQC44827.1 and KQC40606.1) or (KQC44174.1 and KQC43321.1). Reaction included by getModelFromHomology
- CoA + S(8)-succinyldihydrolipoamide -> dihydrolipoamide + succinyl-CoA in the mitochondrion. oxoglutarate dehydrogenase (dihydrolipoamide S-succinyltransferase) (EC 1.2.4.2, 1.8.1.4, 2.3.1.61), encoded by (KQC44827.1 and KQC40606.1) or (KQC44174.1 and KQC43321.1). Reaction included by getModelFromHomology
- dihydrolipoamide + NAD -> H+ + lipoamide + NADH in the mitochondrion. glycine-cleavage complex (lipoamide) (EC 1.2.4.2, 1.4.4.2, 1.8.1.4, 2.1.2.10, 2.3.1.61), encoded by (KQC44174.1 and KQC41939.1) or (KQC44174.1 and KQC43321.1) or (KQC44827.1 and KQC40606.1) or (KQC45714.1 and KQC44949.1 and KQC40606.1). Reaction included by getModelFromHomology
- H+ + L-glycine + lipoamide -> CO2 + S(8)-aminomethyldihydrolipoamide in the mitochondrion. glycine-cleavage complex (lipoamide) (EC 1.4.4.2, 1.8.1.4, 2.1.2.10), encoded by (KQC45714.1 and KQC44949.1 and KQC40606.1) or (KQC44174.1 and KQC41939.1). Reaction included by getModelFromHomology
- S(8)-aminomethyldihydrolipoamide + THF -> 5,10-methylenetetrahydrofolate + ammonium + dihydrolipoamide in the mitochondrion. glycine-cleavage system (lipoamide) (EC 1.4.4.2, 1.8.1.4, 2.1.2.10), encoded by (KQC45714.1 and KQC44949.1 and KQC40606.1) or (KQC44174.1 and KQC41939.1). Reaction included by getModelFromHomology
- 3-methyl-2-oxobutanoate + 5,10-methylenetetrahydrofolate + H2O -> 2-dehydropantoate + THF in the mitochondrion. 3-methyl-2-oxobutanoate hydroxymethyltransferase (EC 2.1.2.11), encoded by KQC45579.1. Reaction included by getModelFromHomology
- L-glycine + NAD + THF -> 5,10-methylenetetrahydrofolate + ammonium + CO2 + NADH in the mitochondrion. glycine cleavage system (EC 1.4.4.2, 1.8.1.4, 2.1.2.10), encoded by (KQC45714.1 and KQC44949.1 and KQC40606.1) or (KQC44174.1 and KQC41939.1). Reaction included by getModelFromHomology
- L-serine + THF <-> 5,10-methylenetetrahydrofolate + H2O + L-glycine in the mitochondrion. glycine hydroxymethyltransferase (EC 2.1.2.1), encoded by KQC42182.1 or KQC45660.1. Reaction included by getModelFromHomology
- H+ + L-glycine + succinyl-CoA -> 5-aminolevulinate + CO2 + CoA in the mitochondrion. 5-aminolevulinate synthase (EC 2.3.1.37), encoded by KQC44752.1. Reaction included by getModelFromHomology
- H+ + L-glycine + lipoylprotein -> CO2 + S(8)-aminomethyldihydrolipoylprotein in the mitochondrion. glycine-cleavage complex (lipoylprotein) (EC 1.4.4.2, 1.8.1.4, 2.1.2.10), encoded by (KQC45714.1 and KQC44949.1 and KQC40606.1) or (KQC44174.1 and KQC41939.1). Reaction included by getModelFromHomology
- S(8)-aminomethyldihydrolipoylprotein + THF -> 5,10-methylenetetrahydrofolate + ammonium + dihydrolipoylprotein in the mitochondrion. glycine-cleavage complex (lipoylprotein) (EC 1.4.4.2, 1.8.1.4, 2.1.2.10), encoded by (KQC45714.1 and KQC44949.1 and KQC40606.1) or (KQC44174.1 and KQC41939.1). Reaction included by getModelFromHomology
- dihydrolipoylprotein + NAD -> H+ + lipoylprotein + NADH in the mitochondrion. glycine-cleavage complex (lipoylprotein) (EC 1.4.4.2, 1.8.1.4, 2.1.2.10), encoded by (KQC45714.1 and KQC44949.1 and KQC40606.1) or (KQC44174.1 and KQC41939.1). Reaction included by getModelFromHomology
- ADP + phosphate + succinyl-CoA -> ATP + CoA + succinate in the mitochondrion. succinate-CoA ligase (ADP-forming) (EC 6.2.1.5), encoded by KQC43662.1 and KQC41016.1. Reaction included by getModelFromHomology
- succinate + ubiquinone-6 <-> fumarate + ubiquinol-6 in the mitochondrion. succinate dehydrogenase (ubiquinone-6) (EC 1.3.5.1), encoded by (KQC42755.1 and KQC42093.1) or (KQC42755.1 and KQC42761.1) or (KQC43008.1 and KQC41872.1) or (KQC43008.1 and KQC42093.1) or (KQC44799.1 and KQC41872.1) or (KQC44799.1 and KQC42761.1) or KQC40877.1 or KQC42274.1. Reaction included by getModelFromHomology
- fumarate + H2O <-> (S)-malate in the mitochondrion. fumarase (EC 4.2.1.2), encoded by KQC40382.1. Reaction included by getModelFromHomology
- (S)-malate + NAD <-> H+ + NADH + oxaloacetate in the mitochondrion. malate dehydrogenase (EC 1.1.1.37), encoded by KQC41252.1 or KQC42707.1 or KQC45029.1. Reaction included by getModelFromHomology
- H2O + oxaloacetate + propionyl-CoA -> 2-methylcitrate + CoA + H+ in the mitochondrion. 2-methylcitrate synthase (EC 2.3.3.1), encoded by KQC40623.1 or KQC41353.1 or KQC45267.1. Reaction included by getModelFromHomology
- 2-oxoglutarate + L-valine <-> 3-methyl-2-oxobutanoate + L-glutamate in the mitochondrion. valine transaminase, mitochondiral (EC 2.6.1.42), encoded by KQC42840.1 or KQC43370.1. Reaction included by getModelFromHomology
- L-glutamate + N(2)-acetyl-L-ornithine -> N-acetyl-L-glutamate + ornithine in the mitochondrion. ornithine transacetylase (EC 2.3.1.1, 2.3.1.35), encoded by KQC41820.1. Reaction included by getModelFromHomology
- isocitrate + NADP(+) -> 2-oxoglutarate + CO2 + NADPH in the mitochondrion. isocitrate dehydrogenase (EC 1.1.1.42), encoded by KQC41362.1 or KQC42281.1 or KQC45020.1. Reaction included by getModelFromHomology
- H2O + indol-3-ylacetaldehyde + NADP(+) -> 2 H+ + indole-3-acetate + NADPH in the mitochondrion. aldehyde dehydrogenase (indole-3-acetaldehyde, NADP) (EC 1.2.1.5), encoded by KQC40567.1 or KQC40810.1 or KQC41919.1 or KQC41920.1 or KQC44387.1. Reaction included by getModelFromHomology
- (2R,3S)-3-isopropylmalate <-> 2-isopropylmaleic acid + H2O in the cytoplasm. 3-isopropylmalate dehydratase (EC 4.2.1.33), encoded by KQC43886.1. Reaction included by getModelFromHomology
- (2R,3S)-3-isopropylmalate + NAD -> (2S)-2-isopropyl-3-oxosuccinate + H+ + NADH in the cytoplasm. 3-isopropylmalate dehydrogenase (EC 1.1.1.85), encoded by KQC45281.1 or KQC45797.1. Reaction included by getModelFromHomology
- (2S)-2-isopropyl-3-oxosuccinate + H+ -> 4-methyl-2-oxopentanoate + CO2 in the cytoplasm. 2-oxo-4-methyl-3-carboxypentanoate decarboxylation (EC 2.6.1.42), encoded by KQC42840.1 or KQC43370.1. Reaction included by getModelFromHomology
- 4-(phosphonooxy)-L-threonine + H2O -> 4-hydroxy-L-threonine + phosphate in the cytoplasm. 4-hydroxy-L-threonine synthase (EC 4.2.3.1), encoded by KQC45228.1. Reaction included by getModelFromHomology
- 3-oxooctadecanoyl-CoA + CoA -> acetyl-CoA + palmitoyl-CoA in the peroxisome. acetyl-CoA C-acyltransferase (palmitoyl-CoA) (EC 2.3.1.16), encoded by KQC43355.1. Reaction included by getModelFromHomology
- acetyl-CoA + H2O + oxaloacetate -> citrate + CoA + H+ in the peroxisome. citrate synthase, peroxisomal (EC 2.3.3.16), encoded by KQC40623.1 or KQC41353.1 or KQC45267.1. Reaction included by getModelFromHomology
- acetyl-CoA + glyoxylate + H2O -> (S)-malate + CoA + H+ in the peroxisome. malate synthase (EC 2.3.3.9), encoded by KQC41457.1 or KQC43180.1. Reaction included by getModelFromHomology
- (S)-malate + NAD <-> H+ + NADH + oxaloacetate in the peroxisome. malate dehydrogenase, peroxisomal (EC 1.1.1.37), encoded by KQC41252.1 or KQC42707.1 or KQC45029.1. Reaction included by getModelFromHomology
- 2-oxoglutarate + L-aspartate <-> L-glutamate + oxaloacetate in the peroxisome. aspartate transaminase (EC 2.6.1.1), encoded by KQC42154.1 or KQC42727.1. Reaction included by getModelFromHomology
- 3-(4-hydroxyphenyl)pyruvate + L-glutamate -> 2-oxoglutarate + L-tyrosine in the peroxisome. tyrosine transaminase (EC 2.6.1.1), encoded by KQC42154.1 or KQC42727.1. Reaction included by getModelFromHomology
- 2-oxoglutarate + erythro-4-hydroxy-L-glutamic acid -> 4-hydroxy-2-oxoglutarate + L-glutamate in the peroxisome. L-erythro-4-hydroxyglutamate:2-oxoglutarate aminotransferase (EC 2.6.1.1), encoded by KQC42154.1 or KQC42727.1. Reaction included by getModelFromHomology
- oxygen + palmitoyl-CoA -> hexadec-2-enoyl-CoA + hydrogen peroxide in the peroxisome. acyl-CoA oxidase (hexadecanoyl-CoA) (EC 1.3.3.6), encoded by KQC44054.1. Reaction included by getModelFromHomology
- H2O + palmitoyl-CoA -> CoA + H+ + palmitate in the peroxisome. peroxisomal acyl-CoA thioesterase (EC 3.1.2.2), encoded by KQC42956.1. Reaction included by getModelFromHomology
- 3-oxohexacosanoyl-CoA + CoA -> acetyl-CoA + tetracosanoyl-CoA in the peroxisome. acetyl-CoA C-acyltransferase (tetracosanoyl-CoA) (EC 2.3.1.16), encoded by KQC43355.1. Reaction included by getModelFromHomology
- oxygen + tetracosanoyl-CoA -> hydrogen peroxide + trans-tetracos-2-enoyl-CoA in the peroxisome. acyl-CoA oxidase (tetracosanoyl-CoA) (EC 1.3.3.6), encoded by KQC44054.1. Reaction included by getModelFromHomology
- 3-oxopalmitoyl-CoA + CoA -> acetyl-CoA + myristoyl-CoA in the peroxisome. acetyl-CoA C-acyltransferase (myristoyl-CoA) (EC 2.3.1.16), encoded by KQC43355.1. Reaction included by getModelFromHomology
- myristoyl-CoA + oxygen -> hydrogen peroxide + trans-tetradec-2-enoyl-CoA in the peroxisome. acyl-CoA oxidase (tetradecanoyl-CoA) (EC 1.3.3.6), encoded by KQC44054.1. Reaction included by getModelFromHomology
- H2O + myristoyl-CoA -> CoA + H+ + myristate in the peroxisome. peroxisomal acyl-CoA thioesterase (EC 3.1.2.2), encoded by KQC42956.1. Reaction included by getModelFromHomology
- 3-oxotetradecanoyl-CoA + CoA -> acetyl-CoA + lauroyl-CoA in the peroxisome. acetyl-CoA C-acyltransferase (lauroyl-CoA) (EC 2.3.1.16), encoded by KQC43355.1. Reaction included by getModelFromHomology
- lauroyl-CoA + oxygen -> hydrogen peroxide + trans-dodec-2-enoyl-CoA in the peroxisome. acyl-CoA oxidase (dodecanoyl-CoA) (EC 1.3.3.6), encoded by KQC44054.1. Reaction included by getModelFromHomology
- H2O + lauroyl-CoA -> CoA + H+ + laurate in the peroxisome. peroxisomal acyl-CoA thioesterase (EC 3.1.2.2), encoded by KQC42956.1. Reaction included by getModelFromHomology
- 3-oxodecanoyl-CoA + CoA -> acetyl-CoA + octanoyl-CoA in the peroxisome. acetyl-CoA C-acyltransferase (octanoyl-CoA) (EC 2.3.1.16), encoded by KQC43355.1. Reaction included by getModelFromHomology
- H2O + octanoyl-CoA -> CoA + H+ + octanoate in the peroxisome. peroxisomal acyl-CoA thioesterase (EC 3.1.2.2), encoded by KQC42956.1. Reaction included by getModelFromHomology
- octanoyl-CoA + oxygen -> hydrogen peroxide + trans-oct-2-enoyl-CoA in the peroxisome. acyl-CoA oxidase (octanoyl-CoA) (EC 1.3.3.6), encoded by KQC44054.1. Reaction included by getModelFromHomology
- 3-oxolauroyl-CoA + CoA -> acetyl-CoA + decanoyl-CoA in the peroxisome. acetyl-CoA C-acyltransferase (decanoyl-CoA) (EC 2.3.1.16), encoded by KQC43355.1. Reaction included by getModelFromHomology
- decanoyl-CoA + oxygen -> hydrogen peroxide + trans-dec-2-enoyl-CoA in the peroxisome. acyl-CoA oxidase (decanoyl-CoA) (EC 1.3.3.6), encoded by KQC44054.1. Reaction included by getModelFromHomology
- decanoyl-CoA + H2O -> CoA + decanoate + H+ in the peroxisome. peroxisomal acyl-CoA thioesterase (EC 3.1.2.2), encoded by KQC42956.1. Reaction included by getModelFromHomology
- acetate + ATP + CoA -> acetyl-CoA + AMP + diphosphate in the nucleus. acetyl-CoA synthetase nuclear (EC 6.2.1.1), encoded by KQC42271.1 or KQC45706.1. Reaction included by getModelFromHomology
- hexacosanoyl-CoA + oxygen -> hydrogen peroxide + trans-hexacos-2-enoyl-CoA in the peroxisome. acyl-CoA oxidase (hexacosanoyl-CoA) (EC 1.3.3.6), encoded by KQC44054.1. Reaction included by getModelFromHomology
- AMP + H+ + H2O -> ammonium + IMP in the cytoplasm. adenosine monophosphate deaminase (EC 3.5.4.6), encoded by KQC41736.1. Reaction included by getModelFromHomology
- AMP + ATP -> 2 ADP in the cytoplasm. adenylate kinase (EC 2.7.4.3), encoded by KQC44227.1 or KQC44757.1 or KQC45113.1. Reaction included by getModelFromHomology
- AMP + ATP -> 2 ADP in the mitochondrion. adenylate kinase (EC 2.7.4.10), encoded by KQC44227.1 or KQC44757.1. Reaction included by getModelFromHomology
- AMP + GTP <-> ADP + GDP in the mitochondrion. adenylate kinase (GTP) (EC 2.7.4.10), encoded by KQC44227.1 or KQC44757.1. Reaction included by getModelFromHomology
- acetaldehyde + H+ + NADH -> ethanol + NAD in the mitochondrion. mitochondrial alcohol dehydrogenase (EC 1.1.1.1), encoded by KQC41216.1 or KQC41839.1 or KQC42048.1 or KQC44098.1 or KQC45551.1. Reaction included by getModelFromHomology
- 2-methylbutanal + H+ + NADH -> 2-methylbutanol + NAD in the mitochondrion. aldehyde dehydrogenase (2-methylbutanol, NAD) (EC 1.1.1.1), encoded by KQC41216.1 or KQC41839.1 or KQC42048.1 or KQC44098.1 or KQC45551.1. Reaction included by getModelFromHomology
- H+ + NADH + phenylacetaldehyde -> 2-phenylethanol + NAD in the cytoplasm. aldehyde dehydrogenase (2-phenylethanol, NAD) (EC 1.1.1.-, 1.1.1.1, 1.1.1.284), encoded by KQC41216.1 or KQC41839.1 or KQC42048.1 or KQC45115.1 or KQC45551.1. Reaction included by getModelFromHomology
- H+ + NADH + phenylacetaldehyde -> 2-phenylethanol + NAD in the mitochondrion. aldehyde dehydrogenase (2-phenylethanol, NAD) (EC 1.1.1.1), encoded by KQC41216.1 or KQC41839.1 or KQC42048.1 or KQC44098.1 or KQC45551.1. Reaction included by getModelFromHomology
- H+ + NADPH + phenylacetaldehyde -> 2-phenylethanol + NADP(+) in the cytoplasm. aldehyde dehydrogenase (2-phenylethanol, NADP) (EC 1.1.1.2), encoded by KQC42065.1 or KQC45188.1. Reaction included by getModelFromHomology
- 3-aminopropanal + H2O + NAD -> beta-alanine + 2 H+ + NADH in the cytoplasm. aldehyde dehydrogenase (3-aminopropanal, NAD) (EC 1.2.1.3), encoded by KQC40567.1 or KQC40810.1 or KQC41864.1 or KQC41919.1 or KQC41920.1 or KQC44387.1. Reaction included by getModelFromHomology
- acetaldehyde + H2O + NAD -> acetate + 2 H+ + NADH in the mitochondrion. aldehyde dehydrogenase (acetylaldehyde, NAD) (EC 1.2.1.5), encoded by KQC40567.1 or KQC40810.1 or KQC41919.1 or KQC41920.1 or KQC44387.1. Reaction included by getModelFromHomology
- H2O + indol-3-ylacetaldehyde + NAD -> 2 H+ + indole-3-acetate + NADH in the mitochondrion. aldehyde dehydrogenase (indole-3-acetaldehyde, NAD) (EC 1.2.1.5), encoded by KQC40567.1 or KQC40810.1 or KQC41919.1 or KQC41920.1 or KQC44387.1. Reaction included by getModelFromHomology
- 3-methylbutanal + H+ + NADH -> isoamylol + NAD in the mitochondrion. aldehyde dehydrogenase (isoamyl alcohol, NAD) (EC 1.1.1.1), encoded by KQC41216.1 or KQC41839.1 or KQC42048.1 or KQC44098.1 or KQC45551.1. Reaction included by getModelFromHomology
- H+ + isobutyraldehyde + NADH -> isobutanol + NAD in the mitochondrion. aldehyde dehydrogenase (isobutyl alcohol, NAD) (EC 1.1.1.1), encoded by KQC41216.1 or KQC41839.1 or KQC42048.1 or KQC44098.1 or KQC45551.1. Reaction included by getModelFromHomology
- H2O + NAD + phenylacetaldehyde -> 2 H+ + NADH + phenylacetic acid in the cytoplasm. aldehyde dehydrogenase (phenylacetaldehyde, NAD) (EC 1.2.1.3), encoded by KQC40567.1 or KQC40810.1 or KQC41919.1 or KQC41920.1 or KQC44387.1. Reaction included by getModelFromHomology
- H+ + indol-3-ylacetaldehyde + NADH -> NAD + tryptophol in the mitochondrion. aldehyde dehydrogenase (tryptophol, NAD) (EC 1.1.1.1), encoded by KQC41216.1 or KQC41839.1 or KQC42048.1 or KQC44098.1 or KQC45551.1. Reaction included by getModelFromHomology
- 4-aminobutanal + H2O + NAD -> gamma-aminobutyrate + 2 H+ + NADH in the mitochondrion. Aminobutyraldehyde dehydrogenase (EC 1.2.1.5), encoded by KQC40567.1 or KQC40810.1 or KQC41919.1 or KQC41920.1 or KQC44387.1. Reaction included by getModelFromHomology
- episterol + H+ + NADPH + oxygen -> ergosta-5,7,24(28)-trien-3beta-ol + 2 H2O + NADP(+) in the cytoplasm. C-5 sterol desaturase (EC 1.14.19.20), encoded by KQC42180.1. Reaction included by getModelFromHomology
- 2 hydrogen peroxide -> 2 H2O + oxygen in the cytoplasm. catalase (EC 1.11.1.6), encoded by KQC43801.1 or KQC44730.1. Reaction included by getModelFromHomology
- 2 hydrogen peroxide -> 2 H2O + oxygen in the peroxisome. catalase (EC 1.11.1.6), encoded by KQC43801.1 or KQC44730.1. Reaction included by getModelFromHomology
- farnesyl diphosphate + isopentenyl diphosphate -> diphosphate + geranylgeranyl diphosphate in the lipid particle. cis-prenyltransferase step 01 (EC 2.5.1.87), encoded by KQC41856.1 or KQC45421.1. Reaction included by getModelFromHomology
- geranylgeranyl diphosphate + isopentenyl diphosphate -> diphosphate + pentaprenyl diphosphate in the lipid particle. cis-prenyltransferase step 02 (EC 2.5.1.87), encoded by KQC41856.1 or KQC45421.1. Reaction included by getModelFromHomology
- isopentenyl diphosphate + pentaprenyl diphosphate -> diphosphate + hexaprenyl diphosphate in the lipid particle. cis-prenyltransferase step 03 (EC 2.5.1.87), encoded by KQC41856.1 or KQC45421.1. Reaction included by getModelFromHomology
- hexaprenyl diphosphate + isopentenyl diphosphate -> diphosphate + heptaprenyl diphosphate in the lipid particle. cis-prenyltransferase step 04 (EC 2.5.1.87), encoded by KQC41856.1 or KQC45421.1. Reaction included by getModelFromHomology
- heptaprenyl diphosphate + isopentenyl diphosphate -> diphosphate + octaprenyl diphosphate in the lipid particle. cis-prenyltransferase step 05 (EC 2.5.1.87), encoded by KQC41856.1 or KQC45421.1. Reaction included by getModelFromHomology
- isopentenyl diphosphate + octaprenyl diphosphate -> diphosphate + nonaprenyl diphosphate in the lipid particle. cis-prenyltransferase step 06 (EC 2.5.1.87), encoded by KQC41856.1 or KQC45421.1. Reaction included by getModelFromHomology
- isopentenyl diphosphate + nonaprenyl diphosphate -> decaprenyl diphosphate + diphosphate in the lipid particle. cis-prenyltransferase step 07 (EC 2.5.1.87), encoded by KQC41856.1 or KQC45421.1. Reaction included by getModelFromHomology
- decaprenyl diphosphate + isopentenyl diphosphate -> diphosphate + undecaprenyl diphosphate in the lipid particle. cis-prenyltransferase step 08 (EC 2.5.1.87), encoded by KQC41856.1 or KQC45421.1. Reaction included by getModelFromHomology
- isopentenyl diphosphate + undecaprenyl diphosphate -> diphosphate + dodecaprenyl diphosphate in the lipid particle. cis-prenyltransferase step 09 (EC 2.5.1.87), encoded by KQC41856.1 or KQC45421.1. Reaction included by getModelFromHomology
- dodecaprenyl diphosphate + isopentenyl diphosphate -> diphosphate + tridecaprenyl diphosphate in the lipid particle. cis-prenyltransferase step 10 (EC 2.5.1.87), encoded by KQC41856.1 or KQC45421.1. Reaction included by getModelFromHomology
- isopentenyl diphosphate + tridecaprenyl diphosphate -> diphosphate + tetradecaprenyl diphosphate in the lipid particle. cis-prenyltransferase step 11 (EC 2.5.1.87), encoded by KQC41856.1 or KQC45421.1. Reaction included by getModelFromHomology
- isopentenyl diphosphate + tetradecaprenyl diphosphate -> diphosphate + pentadecaprenyl diphosphate in the lipid particle. cis-prenyltransferase step 12 (EC 2.5.1.87), encoded by KQC41856.1 or KQC45421.1. Reaction included by getModelFromHomology
- isopentenyl diphosphate + pentadecaprenyl diphosphate -> diphosphate + hexadecaprenyl diphosphate in the lipid particle. cis-prenyltransferase step 13 (EC 2.5.1.87), encoded by KQC41856.1 or KQC45421.1. Reaction included by getModelFromHomology
- hexadecaprenyl diphosphate + isopentenyl diphosphate <-> diphosphate + heptadecaprenyl diphosphate in the lipid particle. cis-prenyltransferase step 14 (EC 2.5.1.87), encoded by KQC41856.1 or KQC45421.1. Reaction included by getModelFromHomology
- heptadecaprenyl diphosphate + isopentenyl diphosphate <-> diphosphate + octadecaprenyl diphosphate in the lipid particle. cis-prenyltransferase step 15 (EC 2.5.1.87), encoded by KQC41856.1 or KQC45421.1. Reaction included by getModelFromHomology
- isopentenyl diphosphate + octadecaprenyl diphosphate -> diphosphate + nonadecaprenyl diphosphate in the lipid particle. cis-prenyltransferase step 16 (EC 2.5.1.87), encoded by KQC41856.1 or KQC45421.1. Reaction included by getModelFromHomology
- isopentenyl diphosphate + nonadecaprenyl diphosphate -> diphosphate + icosaprenyl diphosphate in the lipid particle. cis-prenyltransferase step 17 (EC 2.5.1.87), encoded by KQC41856.1 or KQC45421.1. Reaction included by getModelFromHomology
- icosaprenyl diphosphate + isopentenyl diphosphate -> diphosphate + henicosaprenyl diphosphate in the lipid particle. cis-prenyltransferase step 18 (EC 2.5.1.87), encoded by KQC41856.1 or KQC45421.1. Reaction included by getModelFromHomology
- henicosaprenyl diphosphate + isopentenyl diphosphate -> diphosphate + docosaprenyl diphosphate in the lipid particle. cis-prenyltransferase step 19 (EC 2.5.1.87), encoded by KQC41856.1 or KQC45421.1. Reaction included by getModelFromHomology
- citrate <-> cis-aconitate + H2O in the cytoplasm. citrate to cis-aconitate(3-), cytoplasmic (EC 4.2.1.3), encoded by KQC42388.1 or KQC43149.1. Reaction included by getModelFromHomology
- cis-aconitate + H2O <-> isocitrate in the cytoplasm. cis-aconitate(3-) to isocitrate (EC 4.2.1.3), encoded by KQC42388.1 or KQC43149.1. Reaction included by getModelFromHomology
- isocitrate -> glyoxylate + succinate in the cytoplasm. isocitrate lyase (EC 4.1.3.1, 4.1.3.30), encoded by KQC40627.1 or KQC44379.1. Reaction included by getModelFromHomology
- hydrogen sulfide + O-acetyl-L-serine -> acetate + H+ + L-cysteine in the cytoplasm. cysteine synthase (EC 2.5.1.47, 2.5.1.49), encoded by KQC42387.1. Reaction included by getModelFromHomology
- L-cysteine + O-acetyl-L-homoserine -> acetate + H+ + L-cystathionine in the cytoplasm. cystathionine gamma-synthase (EC 2.5.1.48), encoded by KQC41692.1 or KQC42079.1 or KQC42858.1. Reaction included by getModelFromHomology
- H2O + L-cystathionine -> ammonium + L-homocysteine + pyruvate in the cytoplasm. cystathionine b-lyase (EC 4.4.1.8), encoded by KQC44037.1 or KQC44105.1. Reaction included by getModelFromHomology
- 5-methyltetrahydropteroyltri-L-glutamic acid + L-homocysteine -> L-methionine + tetrahydropteroyltri-L-glutamic acid in the cytoplasm. 5-methyltetrahydropteroyltriglutamate-homocysteine S-methyltransferase (EC 2.1.1.14), encoded by KQC44406.1. Reaction included by getModelFromHomology
- ATP + H2O + L-methionine -> diphosphate + phosphate + S-adenosyl-L-methionine in the cytoplasm. methionine adenosyltransferase (EC 2.5.1.6), encoded by KQC42287.1 or KQC44508.1. Reaction included by getModelFromHomology
- L-homocysteine + S-adenosyl-L-methionine -> H+ + L-methionine + S-adenosyl-L-homocysteine in the cytoplasm. homocysteine S-methyltransferase (EC 2.1.1.10), encoded by KQC40372.1 or KQC42067.1 or KQC42076.1. Reaction included by getModelFromHomology
- S-adenosyl-L-methionine + zymosterol -> fecosterol + H+ + S-adenosyl-L-homocysteine in the cytoplasm. S-adenosyl-methionine delta-24-sterol-c-methyltransferase (EC 2.1.1.41), encoded by KQC41761.1. Reaction included by getModelFromHomology
- 2 S-adenosyl-L-methionine + uroporphyrinogen III -> H+ + precorrin-2 + 2 S-adenosyl-L-homocysteine in the cytoplasm. uroporphyrinogen methyltransferase (EC 2.1.1.107), encoded by KQC42566.1. Reaction included by getModelFromHomology
- NAD + precorrin-2 -> H+ + NADH + sirohydrochlorin in the cytoplasm. sirohydrochlorin dehydrogenase (EC 1.3.1.76, 4.99.1.4), encoded by KQC45612.1. Reaction included by getModelFromHomology
- iron(2+) + sirohydrochlorin -> 3 H+ + siroheme in the cytoplasm. sirohydrochlorin ferrochetalase (EC 1.3.1.76, 4.99.1.4), encoded by KQC45612.1. Reaction included by getModelFromHomology
- 5-methyltetrahydrofolate + L-homocysteine -> H+ + L-methionine + THF in the cytoplasm. methionine synthase (EC 2.1.1.14), encoded by KQC44406.1. Reaction included by getModelFromHomology
- formaldehyde + glutathione + NAD -> H+ + NADH + S-formylglutathione in the cytoplasm. formaldehyde dehydrogenase (EC 1.1.1.-, 1.1.1.1, 1.1.1.284), encoded by KQC45115.1. Reaction included by getModelFromHomology
- glycogen + H2O -> D-glucose in the cytoplasm. glucan 1,4-alpha-glucosidase (EC 2.4.1.25, 3.2.1.33), encoded by KQC40775.1. Reaction included by getModelFromHomology
- ATP + D-glucose -> ADP + D-glucose 6-phosphate + H+ in the cytoplasm. hexokinase (D-glucose:ATP) (EC 2.7.1.1, 2.7.1.2), encoded by KQC42513.1 or KQC44095.1 or KQC44107.1 or KQC44498.1 or KQC45299.1. Reaction included by getModelFromHomology
- D-glucose 6-phosphate <-> D-glucose 1-phosphate in the cytoplasm. phosphoglucomutase (EC 5.4.2.2), encoded by KQC41859.1 or KQC42744.1. Reaction included by getModelFromHomology
- H+ + L-gamma-glutamyl phosphate + NADPH -> L-glutamic 5-semialdehyde + NADP(+) + phosphate in the cytoplasm. glutamate-5-semialdehyde dehydrogenase (EC 1.2.1.41), encoded by KQC40854.1. Reaction included by getModelFromHomology
- glycogen + phosphate -> D-glucose 1-phosphate in the cytoplasm. glycogen phosphorylase (EC 2.4.1.1), encoded by KQC40753.1. Reaction included by getModelFromHomology
- GTP + 3 H2O -> 2,5-diamino-4-hydroxy-6-(5-phosphoribosylamino)pyrimidine + diphosphate + formate + 2 H+ in the cytoplasm. GTP cyclohydrolase II (EC 3.5.4.25), encoded by KQC45387.1. Reaction included by getModelFromHomology
- ATP + D-fructose -> ADP + D-fructose 6-phosphate + H+ in the cytoplasm. hexokinase (D-fructose:ATP) (EC 2.7.1.1), encoded by KQC42513.1 or KQC44095.1 or KQC44107.1 or KQC44498.1 or KQC45299.1. Reaction included by getModelFromHomology
- ATP + D-mannose -> ADP + D-mannose 6-phosphate + H+ in the cytoplasm. hexokinase (D-mannose:ATP) (EC 2.7.1.1), encoded by KQC42513.1 or KQC44095.1 or KQC44107.1 or KQC44498.1 or KQC45299.1. Reaction included by getModelFromHomology
- D-mannose 1-phosphate <-> D-mannose 6-phosphate in the cytoplasm. phosphomannomutase (EC 5.4.2.8), encoded by KQC44199.1. Reaction included by getModelFromHomology
- isocitrate + NADP(+) -> 2-oxoglutarate + CO2 + NADPH in the peroxisome. isocitrate dehydrogenase (NADP+), peroxisomal (EC 1.1.1.42), encoded by KQC41362.1 or KQC42281.1 or KQC45020.1. Reaction included by getModelFromHomology
- ATP + CoA + itaconate <-> ADP + itaconyl-CoA + phosphate in the mitochondrion. itaconate-CoA ligase (ADP-forming) (EC 6.2.1.5), encoded by KQC43662.1 and KQC41016.1. Reaction included by getModelFromHomology
- L-allothreonine -> acetaldehyde + L-glycine in the cytoplasm. L-allo-threonine aldolase (EC 4.1.2.48), encoded by KQC44272.1. Reaction included by getModelFromHomology
- 1-pyrroline-3-hydroxy-5-carboxylic acid + 2 H+ + NADPH -> L-proline + NADP(+) in the cytoplasm. L-hydroxyproline reductase (NADP) (EC 1.5.1.2), encoded by KQC44335.1. Reaction included by getModelFromHomology
- L-serine -> ammonium + pyruvate in the cytoplasm. L-serine deaminase (EC 4.3.1.17, 4.3.1.19), encoded by KQC43360.1 or KQC45318.1. Reaction included by getModelFromHomology
- L-threonine -> 2-oxobutanoate + ammonium in the mitochondrion. L-threonine deaminase (EC 4.3.1.19), encoded by KQC42822.1 or KQC44400.1. Reaction included by getModelFromHomology
- 2-oxobutanoate + H+ + pyruvate -> (S)-2-acetyl-2-hydroxybutanoate + CO2 in the mitochondrion. 2-aceto-2-hydroxybutanoate synthase (EC 2.2.1.6), encoded by KQC41862.1 or (KQC45275.1 and KQC41862.1). Reaction included by getModelFromHomology
- (S)-2-acetyl-2-hydroxybutanoate + H+ + NADPH -> (2R,3R)-2,3-dihydroxy-3-methylpentanoate + NADP(+) in the mitochondrion. ketol-acid reductoisomerase (2-aceto-2-hydroxybutanoate) (EC 1.1.1.86), encoded by KQC42433.1. Reaction included by getModelFromHomology
- (2R,3R)-2,3-dihydroxy-3-methylpentanoate -> (S)-3-methyl-2-oxopentanoate + H2O in the mitochondrion. dihydroxy-acid dehydratase (2,3-dihydroxy-3-methylpentanoate) (EC 4.2.1.9), encoded by KQC42958.1. Reaction included by getModelFromHomology
- (S)-2,3-epoxysqualene -> lanosterol in the cytoplasm. lanosterol synthase (EC 5.4.99.7), encoded by KQC43501.1. Reaction included by getModelFromHomology
- 2 H+ + lanosterol + 3 NADPH + 3 oxygen -> 4,4-dimethyl-5alpha-cholesta-8,14,24-trien-3beta-ol + formate + 4 H2O + 3 NADP(+) in the cytoplasm. cytochrome P450 lanosterol 14-alpha-demethylase (NADP) (EC 1.14.13.70, 1.6.2.4), encoded by KQC43566.1 and KQC43530.1. Reaction included by getModelFromHomology
- 4,4-dimethyl-5alpha-cholesta-8,14,24-trien-3beta-ol + H+ + NADPH -> 14-demethyllanosterol + NADP(+) in the cytoplasm. C-14 sterol reductase (EC 1.3.1.70), encoded by KQC41594.1. Reaction included by getModelFromHomology
- D-mannose 1-phosphate + GTP + H+ -> diphosphate + GDP-alpha-D-mannose in the cytoplasm. mannose-1-phosphate guanylyltransferase (EC 2.7.7.13), encoded by KQC45011.1. Reaction included by getModelFromHomology
- (2S,3R)-3-hydroxybutane-1,2,3-tricarboxylic acid -> pyruvate + succinate in the mitochondrion. methylisocitrate lyase (EC 4.1.3.30), encoded by KQC40627.1 or KQC44379.1. Reaction included by getModelFromHomology
- H+ + 2 pyruvate -> 2-acetyllactic acid + CO2 in the mitochondrion. acetolactate synthase (EC 2.2.1.6), encoded by KQC41862.1 or (KQC45275.1 and KQC41862.1). Reaction included by getModelFromHomology
- 2-acetyllactic acid + H+ + NADPH -> (R)-2,3-dihydroxy-3-methylbutanoate + NADP(+) in the mitochondrion. acetohydroxy acid isomeroreductase (EC 1.1.1.86), encoded by KQC42433.1. Reaction included by getModelFromHomology
- (R)-2,3-dihydroxy-3-methylbutanoate -> 3-methyl-2-oxobutanoate + H2O in the mitochondrion. dihydroxy-acid dehydratase (2,3-dihydroxy-3-methylbutanoate) (EC 4.2.1.9), encoded by KQC42958.1. Reaction included by getModelFromHomology
- CoA + NAD + pyruvate -> acetyl-CoA + CO2 + NADH in the mitochondrion. pyruvate dehydrogenase (EC 1.2.4.1, 1.8.1.4, 2.3.1.12), encoded by (KQC45619.1 and KQC44219.1 and KQC40606.1) or (KQC44174.1 and KQC43707.1 and KQC41416.1). Reaction included by getModelFromHomology
- ATP + dADP -> ADP + dATP in the cytoplasm. nucleoside diphosphate kinase (EC 2.7.4.6), encoded by KQC42691.1. Reaction included by getModelFromHomology
- ATP + dCDP -> ADP + dCTP in the cytoplasm. nucleoside diphosphate kinase (EC 2.7.4.6), encoded by KQC42691.1. Reaction included by getModelFromHomology
- ATP + dGDP -> ADP + dGTP in the cytoplasm. nucleoside diphosphate kinase (EC 2.7.4.6), encoded by KQC42691.1. Reaction included by getModelFromHomology
- ATP + dTDP -> ADP + dTTP in the cytoplasm. nucleoside diphosphate kinase (EC 2.7.4.6), encoded by KQC42691.1. Reaction included by getModelFromHomology
- ATP + GDP -> ADP + GTP in the cytoplasm. nucleoside diphosphate kinase (EC 2.7.4.6), encoded by KQC42691.1. Reaction included by getModelFromHomology
- ATP + IDP -> ADP + ITP in the cytoplasm. nucleoside diphosphate kinase (EC 2.7.4.6), encoded by KQC42691.1. Reaction included by getModelFromHomology
- ATP + dIDP <-> ADP + dITP in the cytoplasm. nucleoside diphosphate kinase (EC 2.7.4.6), encoded by KQC42691.1. Reaction included by getModelFromHomology
- ATP + dUDP <-> ADP + dUTP in the cytoplasm. nucleoside diphosphate kinase (EC 2.7.4.6), encoded by KQC42691.1. Reaction included by getModelFromHomology
- ATP + UDP -> ADP + UTP in the cytoplasm. nucleoside-diphosphate kinase (ATP:UDP) (EC 2.7.4.6), encoded by KQC42691.1. Reaction included by getModelFromHomology
- methanethiol + O-acetyl-L-homoserine -> acetate + H+ + L-methionine in the cytoplasm. O-acetylhomoserine (thiol)-lyase (EC 2.5.1.47, 2.5.1.49), encoded by KQC42387.1. Reaction included by getModelFromHomology
- hydrogen sulfide + O-acetyl-L-homoserine -> acetate + H+ + L-homocysteine in the cytoplasm. O-acetylhomoserine (thiol)-lyase (EC 2.5.1.47, 2.5.1.49), encoded by KQC42387.1. Reaction included by getModelFromHomology
- 2 5-aminolevulinate -> H+ + 2 H2O + porphobilinogen in the cytoplasm. porphobilinogen synthase (EC 4.2.1.24), encoded by KQC43916.1. Reaction included by getModelFromHomology
- H2O + 4 porphobilinogen -> 4 ammonium + preuroporphyrinogen in the cytoplasm. hydroxymethylbilane synthase (EC 2.5.1.61), encoded by KQC45148.1. Reaction included by getModelFromHomology
- preuroporphyrinogen -> H2O + uroporphyrinogen III in the cytoplasm. uroporphyrinogen-III synthase (EC 4.2.1.75), encoded by KQC40895.1. Reaction included by getModelFromHomology
- 4 H+ + uroporphyrinogen III -> 4 CO2 + coproporphyrinogen III in the cytoplasm. uroporphyrinogen decarboxylase (uroporphyrinogen III) (EC 4.1.1.37), encoded by KQC44927.1. Reaction included by getModelFromHomology
- coproporphyrinogen III + 2 H+ + oxygen -> 2 CO2 + 2 H2O + protoporphyrinogen in the cytoplasm. coproporphyrinogen oxidase (O2 required) (EC 1.3.3.3), encoded by KQC44930.1. Reaction included by getModelFromHomology
- FAD + L-proline -> 1-pyrroline-5-carboxylate + FADH2 in the mitochondrion. proline oxidase (NAD) (EC 1.5.5.2), encoded by KQC42261.1. Reaction included by getModelFromHomology
- 3 oxygen + 2 protoporphyrinogen -> 6 H2O + 2 protoporphyrin in the mitochondrion. protoporphyrinogen oxidase (EC 1.3.3.4), encoded by KQC44325.1. Reaction included by getModelFromHomology
- iron(2+) + protoporphyrin -> ferroheme b + 2 H+ in the mitochondrion. ferrochelatase (EC 4.99.1.1), encoded by KQC40984.1. Reaction included by getModelFromHomology
- farnesyl diphosphate + ferroheme b + H2O -> diphosphate + heme o in the mitochondrion. Heme O synthase (EC 2.5.1.-), encoded by KQC40463.1. Reaction included by getModelFromHomology
- nicotinamide ribose + phosphate -> alpha-D-ribose 1-phosphate(2-) + H+ + nicotinamide in the cytoplasm. purine-nucleoside phosphorylase (EC 2.4.2.1, 2.4.2.28, 3.2.2.3), encoded by KQC44600.1 and KQC42144.1 and KQC42311.1. Reaction included by getModelFromHomology
- guanosine + phosphate <-> alpha-D-ribose 1-phosphate(2-) + guanine in the cytoplasm. guanosine phosphorylase (EC 2.4.2.1), encoded by KQC42311.1. Reaction included by getModelFromHomology
- inosine + phosphate <-> alpha-D-ribose 1-phosphate(2-) + hypoxanthine in the cytoplasm. inosine phosphorylase (EC 2.4.2.1), encoded by KQC42311.1. Reaction included by getModelFromHomology
- guanosine + phosphate <-> alpha-D-ribose 1-phosphate(2-) + guanine in the mitochondrion. guanosine phosphorylase (EC 2.4.2.1), encoded by KQC42311.1. Reaction included by getModelFromHomology
- 1-pyrroline-5-carboxylate + 2 H+ + NADPH -> L-proline + NADP(+) in the cytoplasm. pyrroline-5-carboxylate reductase (EC 1.5.1.2), encoded by KQC44335.1. Reaction included by getModelFromHomology
- ATP + riboflavin -> ADP + FMN + H+ in the mitochondrion. riboflavin kinase (EC 2.7.1.26), encoded by KQC44748.1. Reaction included by getModelFromHomology
- 3-hexaprenyl-4,5-dihydroxybenzoic acid + S-adenosyl-L-methionine -> 3-hexaprenyl-4-hydroxy-5-methoxybenzoic acid + H+ + S-adenosyl-L-homocysteine in the mitochondrion. S-adenosyl-L-methionine:3-hexaprenyl-4,5-dihydroxylate O-methyltransferase (EC 1.14.13.-, 2.1.1.114, 2.1.1.201, 2.1.1.64, 2.7.-.-), encoded by KQC44776.1 and KQC43980.1 and KQC43651.1 and KQC42305.1 and KQC41668.1 and KQC41227.1 and KQC41031.1. Reaction included by getModelFromHomology
- H+ + NADH + oxygen + squalene -> (S)-2,3-epoxysqualene + H2O + NAD in the endoplasmic reticulum. squalene epoxidase (NAD) (EC 1.14.14.17), encoded by KQC43721.1. Reaction included by getModelFromHomology
- H+ + NADPH + oxygen + squalene -> (S)-2,3-epoxysqualene + H2O + NADP(+) in the endoplasmic reticulum. squalene epoxidase (NADP) (EC 1.14.14.17), encoded by KQC43721.1. Reaction included by getModelFromHomology
- 5,10-methenyl-THF + H2O -> 5-formyltetrahydrofolic acid + H+ in the mitochondrion. tetrahydrofolate aminomethyltransferase (EC 1.4.4.2, 1.8.1.4, 2.1.2.10), encoded by (KQC45714.1 and KQC44949.1 and KQC40606.1) or (KQC44174.1 and KQC41939.1). Reaction included by getModelFromHomology
- isopentenyl diphosphate + pentaprenyl diphosphate -> diphosphate + hexaprenyl diphosphate in the mitochondrion. trans-pentaprenyltranstransferase (EC 2.5.1.-), encoded by KQC45422.1. Reaction included by getModelFromHomology
- 4-hydroxybenzoate + hexaprenyl diphosphate -> 3-hexaprenyl-4-hydroxybenzoic acid + diphosphate in the mitochondrion. hydroxybenzoate octaprenyltransferase (EC 2.5.1.39), encoded by KQC41312.1. Reaction included by getModelFromHomology
- UDP-D-glucose <-> UDP-D-galactose in the cytoplasm. UDPglucose 4-epimerase (EC 5.1.3.2, 5.1.3.3), encoded by KQC41284.1 or KQC43368.1 or KQC45436.1. Reaction included by getModelFromHomology
- lauroyl-CoA + malonyl-CoA + H+ -> CO2 + CoA + 3-oxotetradecanoyl-CoA in the endoplasmic reticulum membrane. elongase I (3-oxotetradecanoyl-CoA) (EC 2.3.1.199), encoded by KQC42449.1 or KQC43145.1 or KQC45241.1. Reaction included by getModelFromHomology
- H+ + 3-oxotetradecanoyl-CoA + NADPH -> NADP(+) + (S)-3-hydroxytetradecanoyl-CoA in the endoplasmic reticulum membrane. B-ketoacyl-CoA reductase ((S)-3-hydroxytetradecanoyl-CoA) (EC 1.1.1.330), encoded by KQC45565.1. Reaction included by getModelFromHomology
- (S)-3-hydroxytetradecanoyl-CoA <-> H2O + trans-tetradec-2-enoyl-CoA in the endoplasmic reticulum membrane. B-hydroxyacyl-CoA dehydratase (trans-tetradec-2-enoyl-CoA) (EC 4.2.1.134), encoded by KQC43059.1. Reaction included by getModelFromHomology

Subsystem: Biosynthesis of secondary metabolites